90062.4 (emmamglass/PATHGENN): Lysine biosynthesis
Organism: Leptospira interrogans serovar Icterohaemorrhagiae
12 reactions and 14 genes.
The model file names no subsystems; reactions are grouped by the subsystem or pathway that their identifiers have in BiGG, VMH, KEGG or MetaCyc, so a group may be only a fragment of its pathway.
Gene identifiers with a prefix, such as dol:Dole_2976, appear to be sequence matches in KEGG and can belong to other species.

reaction | equation | compartment | EC | gene rule | PMID
rxn00510_c: N6-(L-1,3-Dicarboxypropyl)-L-Lysine:Nad+ Oxidoreductase (L-Lysine-Forming) | Saccharopine + H2O + NAD <=> NADH + 2-Oxoglutarate + L-Lysine + H+ | cytosol | 1.5.1.7 | dol:Dole_2976 | -
rxn24414_c: Ll-Dap Aminotransferase | 2-Oxoglutarate + LL-2,6-Diaminopimelate => tetrahydrodipicolinate + H2O + L-Glutamate + H+ | cytosol | 2.6.1.83 | lic:LIC_12841 | -
rxn03087_c: N-Succinyl-L-2,6-Diaminoheptanedioate:2-Oxoglutarate Amino-Transferase | N-Succinyl-L-2,6-diaminopimelate + 2-Oxoglutarate <=> N-Succinyl-L-2-amino-6-oxopimelate + L-Glutamate | cytosol | 2.6.1.17 | lil:LA_2153 | -
rxn03031_c: Succinyl-Coa:2,3,4,5-Tetrahydropyridine-2,6-Dicarboxylate N-Succinyltransferase | H2O + Succinyl-CoA + tetrahydrodipicolinate <=> N-Succinyl-L-2-amino-6-oxopimelate + CoA | cytosol | 2.3.1.117 | - | -
rxn27816_c: (S)-2,3,4,5-tetrahydropyridine-2,6-dicarboxylate:NAD(P)+ oxidoreductase | NAD + tetrahydrodipicolinate <=> Dihydrodipicolinate + NADH + H+ | cytosol | 1.3.1.26 | lis:LIL_10927 | -
rxn27815_c: (S)-2,3,4,5-tetrahydropyridine-2,6-dicarboxylate:NAD(P)+ oxidoreductase | NADP + tetrahydrodipicolinate <=> NADPH + H+ + Dihydrodipicolinate | cytosol | 1.3.1.26 | lis:LIL_10927 | -
rxn03030_c: Acetyl-CoA:L-2,3,4,5-tetrahydrodipicolinate N2-acetyltransferase | H2O + Acetyl-CoA + tetrahydrodipicolinate <=> L-2-Acetamido-6-oxopimelate + CoA | cytosol | 2.3.1.89 | dug:HH213_09665 | -
rxn01973_c: N-Succinyl-LL-2,6-diaminoheptanedioate amidohydrolase | N-Succinyl-L-2,6-diaminopimelate + H2O <=> Succinate + LL-2,6-Diaminopimelate | cytosol | 3.5.1.18 | whe:EFA59_08055 | -
rxn27789_c: DAPE | LL-2,6-Diaminopimelate <=> meso-2,6-Diaminopimelate | cytosol | 5.1.1.7 | lic:LIC_10074 | -
rxn27788_c: DAP-decarboxylase | H+ + meso-2,6-Diaminopimelate => CO2 + L-Lysine | cytosol | 4.1.1.20 | lil:LA_1047 | -
rxn02011_c: Udp-N-Acetylmuramoyl-L-Alanyl-D-Glutamate:(L)-Meso-2,6-Diaminoheptanedioate Gamma-Ligase (Adp-Forming) | ATP + meso-2,6-Diaminopimelate + UDP-N-acetylmuramoyl-L-alanyl-D-glutamate => UDP-N-acetylmuramoyl-L-alanyl-D-gamma-glutamyl-meso-2-6-diaminopimelate + ADP + Phosphate + H+ | cytosol | 6.3.2.13 | lil:LA_2047 | -
rxn13914_c: UDP-N-acetylmuramoyl-L-alanyl-D-glutamyl-meso-2,6-diaminopimeloyl-D-alanyl-D-alanine synthetase | Ala-Ala + UDP-N-acetylmuramoyl-L-alanyl-D-gamma-glutamyl-meso-2-6-diaminopimelate + ATP <=> ADP + Phosphate + H+ + UDP-N-acetylmuramoyl-L-alanyl-D-glutamyl-6-carboxy-L-lysyl-D-alanyl- D-alanine | cytosol | 6.3.2.10, 6.3.2.15 | net:Neut_0908 or hmo:HM1_1592 or dsf:UWK_01734 or slac:SKTS_14590 or lic:LIC_12291 | -